One subsystem of AGORA 1.03 Bifidobacterium coryneforme DSM 20216, a genome-scale metabolic model of Bifidobacterium coryneforme DSM 20216: 33 reactions and 19 genes.

1. R07384
   CMP + 2 H+ + Plasmenylethanolamine <-> 1-Alkenyl-2-acylglycerol + CDP-ethanolamine(1-)  (cytosol)
   Genes: g.244860.CDS.497

2. Ethanolamine ammonia-lyase, EC 4.3.1.7
   Ethanolamine -> acetaldehyde + Ammonium  (cytosol)
   Genes: g.244860.CDS.327

3. glucosamine-1-phosphate N-acetyltransferase, EC 2.3.1.157, 2.3.1.4
   Acetyl-CoA + D-Glucosamine 1-phosphate -> N-Acetyl-D-glucosamine 1-phosphate + CoA + H+  (cytosol)
   Genes: g.244860.CDS.235 and g.244860.CDS.235

4. glutamine synthetase (uaaAgld), EC 6.3.1.2
   ATP + Ammonium + Undecaprenyl-diphospho-N-acetylmuramoyl-(N-acetylglucosamine)-L-alanyl-D-glutamyl-L-lysyl-D-alanyl-D-alanine -> ADP + H+ + phosphate + Undecaprenyl-diphospho-N-acetylmuramoyl-(N-acetylglucosamine)-L-alanyl-D-glutaminyl-L-lysyl-D-alanyl-D-alanine  (cytosol)
   Genes: g.244860.CDS.660 or g.244860.CDS.902

5. phosphoglucosamine mutase, EC 5.4.2.10
   D-Glucosamine 1-phosphate <-> D-Glucosamine 6-phosphate  (cytosol)
   Genes: g.244860.CDS.993

6. DTDP-4-Dehydrorhamnose 3, 5-Epimerase, EC 5.1.3.13
   dTDP-4-dehydro-6-deoxy-alpha-D-glucose(2-) -> dTDP-4-dehydro-6-deoxy-L-mannose(2-)  (cytosol)
   Genes: g.244860.CDS.633

7. myristoyl-lipoteichoic acid synthesis (n=24), linked, N-acetylglucosamine substituted
   Myristoyllipoteichoic acid (n=24), linked, unsubstituted + 24 UDP-N-acetyl-alpha-D-glucosamine(2-) <-> 24 H+ + Myristoyllipoteichoic acid (n=24), linked, N-acetyl-D-glucosamine + 24 UDP  (cytosol)
   Genes: g.244860.CDS.1065

8. palmitoyl-lipoteichoic acid synthesis (n=24), linked, N-acetylglucosamine substituted
   Palmitoyllipoteichoic acid (n=24), linked, unsubstituted + 24 UDP-N-acetyl-alpha-D-glucosamine(2-) <-> 24 H+ + Palmitoyllipoteichoic acid (n=24), linked, N-acetyl-D-glucosamine + 24 UDP  (cytosol)
   Genes: g.244860.CDS.1065

9. stearoyl-lipoteichoic acid synthesis (n=24), linked, N-acetylglucosamine substituted
   Stearoyllipoteichoic acid (n=24), linked, unsubstituted + 24 UDP-N-acetyl-alpha-D-glucosamine(2-) <-> 24 H+ + Stearoyllipoteichoic acid (n=24), linked, N-acetyl-D-glucosamine + 24 UDP  (cytosol)
   Genes: g.244860.CDS.1065

10. anteisopentadecanoyl-lipoteichoic acid synthesis (n=24), linked, N-acetylglucosamine substituted
   Anteisopentadecanoyllipoteichoic acid (n=24), linked, unsubstituted + 24 UDP-N-acetyl-alpha-D-glucosamine(2-) <-> Anteisopentadecanoyllipoteichoic acid (n=24), linked, N-acetyl-D-glucosamine + 24 H+ + 24 UDP  (cytosol)
   Genes: g.244860.CDS.1065

11. anteisoheptadecanoyl-lipoteichoic acid synthesis (n=24), linked, N-acetylglucosamine substituted
   Anteisoheptadecanoyllipoteichoic acid (n=24), linked, unsubstituted + 24 UDP-N-acetyl-alpha-D-glucosamine(2-) <-> Anteisoheptadecanoyllipoteichoic acid (n=24), linked, N-acetyl-D-glucosamine + 24 H+ + 24 UDP  (cytosol)
   Genes: g.244860.CDS.1065

12. isotetradecanoyl-lipoteichoic acid synthesis (n=24), linked, N-acetylglucosamine substituted
   Isotetradecanoyllipoteichoic acid (n=24), linked, unsubstituted + 24 UDP-N-acetyl-alpha-D-glucosamine(2-) <-> 24 H+ + Isotetradecanoyllipoteichoic acid (n=24), linked, N-acetyl-D-glucosamine + 24 UDP  (cytosol)
   Genes: g.244860.CDS.1065

13. isopentadecanoyl-lipoteichoic acid synthesis (n=24), linked, N-acetylglucosamine substituted
   Isopentadecanoyllipoteichoic acid (n=24), linked, unsubstituted + 24 UDP-N-acetyl-alpha-D-glucosamine(2-) <-> 24 H+ + Isopentadecanoyllipoteichoic acid (n=24), linked, N-acetyl-D-glucosamine + 24 UDP  (cytosol)
   Genes: g.244860.CDS.1065

14. isohexadecanoyl-lipoteichoic acid synthesis (n=24), linked, N-acetylglucosamine substituted
   Isohexadecanoyllipoteichoic acid (n=24), linked, unsubstituted + 24 UDP-N-acetyl-alpha-D-glucosamine(2-) <-> 24 H+ + Isohexadecanoyllipoteichoic acid (n=24), linked, N-acetyl-D-glucosamine + 24 UDP  (cytosol)
   Genes: g.244860.CDS.1065

15. isoheptadecanoyl-lipoteichoic acid synthesis (n=24), linked, N-acetylglucosamine substituted
   Isoheptadecanoyllipoteichoic acid (n=24), linked, unsubstituted + 24 UDP-N-acetyl-alpha-D-glucosamine(2-) <-> 24 H+ + Isoheptadecanoyllipoteichoic acid (n=24), linked, N-acetyl-D-glucosamine + 24 UDP  (cytosol)
   Genes: g.244860.CDS.1065

16. Teichoic acid D-alanine substituted export
   Peptidoglycan polymer (n-1 subunits) + Prenol-45n teichoic acid-alanine substituted <-> glycerol teichoic acid (n=45), linked, D-ala substituted + Undecaprenyl phosphate  (cytosol)
   Genes: unknown gene and g.244860.CDS.643

17. UDP-N-acetylglucosamine:undecaprenylphosphate N-acetylglucosamine -1-phosphate transferase
   UDP-N-acetyl-alpha-D-glucosamine(2-) + Undecaprenyl phosphate -> UMP + Undecaprenyl diphospho N-acetyl-glucosamine  (cytosol)
   Genes: g.244860.CDS.1065

18. phospho-N-acetylmuramoyl-pentapeptide-transferase (gamma-glutamate), EC 2.7.8.13
   UDP-N-acetylmuramoyl-L-alanyl-gamma-D-glutamyl-L-lysyl-D-alanyl-D-alanine + Undecaprenyl phosphate -> Undecaprenyl-diphospho-N-acetylmuramoyl-L-alanyl-gamma-D-glutamyl-L-lysyl-D-alanyl-D-alanine + UMP  (cytosol)
   Genes: g.244860.CDS.497

19. UDP-N-acetylglucosamine-N-acetylmuramyl-(pentapeptide)pyrophosphoryl-undecaprenol N-acetylglucosamine transferase, EC 2.4.1.227
   Undecaprenyl-diphospho-N-acetylmuramoyl-L-alanyl-gamma-D-glutamyl-L-lysyl-D-alanyl-D-alanine + UDP-N-acetyl-alpha-D-glucosamine(2-) -> H+ + Undecaprenyl-diphospho-N-acetylmuramoyl-(N-acetylglucosamine)-L-alanyl-gamma-D-glutamyl-L-lysyl-D-alanyl-D-alanine + UDP  (cytosol)
   Genes: g.244860.CDS.233

20. glutamine synthetase (uaaGgla), EC 6.3.1.2, 6.3.5.-
   ATP + Ammonium + Undecaprenyl-diphospho-N-acetylmuramoyl-(N-acetylglucosamine)-L-alanyl-gamma-D-glutamyl-L-lysyl-D-alanyl-D-alanine -> ADP + H+ + phosphate + Undecaprenyl-diphospho-N-acetylmuramoyl-(N-acetylglucosamine)-L-alanyl-D-isoglutaminyl-L-lysyl-D-alanyl-D-alanine  (cytosol)
   Genes: g.244860.CDS.902 or g.244860.CDS.660

21. phospho-N-acetylmuramoyl-pentapeptide-transferase (meso-2,6-diaminopimelate), EC 2.7.8.13
   Undecaprenyl phosphate + UDP-N-acetylmuramoyl-L-alanyl-D-glutamyl-meso-2,6-diaminopimeloyl-D-alanyl-D-alanine -> Undecaprenyl-diphospho-N-acetylmuramoyl-L-alanyl-D-glutamyl-meso-2,6-diaminopimeloyl-D-alanyl-D-alanine + UMP  (cytosol)
   Genes: g.244860.CDS.497

22. UDP-N-acetylglucosamine-N-acetylmuramyl-(pentapeptide)pyrophosphoryl-undecaprenol N-acetylglucosamine transferase, EC 2.4.1.227
   UDP-N-acetyl-alpha-D-glucosamine(2-) + Undecaprenyl-diphospho-N-acetylmuramoyl-L-alanyl-D-glutamyl-meso-2,6-diaminopimeloyl-D-alanyl-D-alanine -> H+ + Undecaprenyl-diphospho-N-acetylmuramoyl-(N-acetylglucosamine)-L-ala-D-glu-meso-2,6-diaminopimeloyl-D-ala-D-ala + UDP  (cytosol)
   Genes: g.244860.CDS.233

23. glutamine synthetase (uaagmda), EC 6.3.1.2
   ATP + Ammonium + Undecaprenyl-diphospho-N-acetylmuramoyl-(N-acetylglucosamine)-L-ala-D-glu-meso-2,6-diaminopimeloyl-D-ala-D-ala -> ADP + H+ + phosphate + Undecaprenyl-diphospho-N-acetylmuramoyl-(N-acetylglucosamine)-L-alanyl-D-glutaminyl-meso-2,6-diaminopimeloyl-D-alanyl-D-alanine  (cytosol)
   Genes: g.244860.CDS.902 or g.244860.CDS.660

24. Peptidoglycan subunit synthesis
   Peptidoglycan polymer (n-1 subunits) + H+ + Undecaprenyl-diphospho-N-acetylmuramoyl-(N-acetylglucosamine)-L-ala-D-glu-meso-2,6-diaminopimeloyl-D-ala-D-ala -> Peptidoglycan polymer (n subunits) + CO2 + Undecaprenyl diphosphate  (cytosol)
   Genes: g.244860.CDS.1173 or g.244860.CDS.250

25. undecaprenyl-diphosphatase
   H2O + Undecaprenyl diphosphate -> H+ + phosphate + Undecaprenyl phosphate  (cytosol)
   Genes: g.244860.CDS.772

26. Teichoic acid glucose substituted export
   Peptidoglycan polymer (n-1 subunits) + Prenol-45n teichoic acid-glucose substituted <-> glycerol teichoic acid (n=45), linked, glucose substituted + Undecaprenyl phosphate  (cytosol)
   Genes: unknown gene and g.244860.CDS.643

27. Teichoic acid unsubstituted export
   Peptidoglycan polymer (n-1 subunits) + Prenol-45n teichoic acid <-> glycerol teichoic acid (n=45), linked, unsubstituted + Undecaprenyl phosphate  (cytosol)
   Genes: unknown gene and g.244860.CDS.643

28. UDP-N-acetylenolpyruvoylglucosamine reductase, EC 1.3.1.98
   H+ + NADPH + UDP-N-acetyl-3-O-(1-carboxyvinyl)-D-glucosamine -> NADP+ + UDP-N-acetylmuramate  (cytosol)
   Genes: g.244860.CDS.1247

29. UDP-N-acetylmuramoyl-L-alanine synthetase, EC 6.3.2.8
   L-alanine + ATP + UDP-N-acetylmuramate -> ADP + H+ + phosphate + UDP-N-acetylmuramoyl-L-alanine  (cytosol)
   Genes: g.244860.CDS.837

30. UDP-N-acetylmuramoyl-L-alanyl-D-glutamate synthetase, EC 6.3.2.9
   ATP + D-Glutamate + UDP-N-acetylmuramoyl-L-alanine -> ADP + H+ + phosphate + UDP-N-acetylmuramoyl-L-alanyl-D-glutamate  (cytosol)
   Genes: g.244860.CDS.604

31. UDP-N-acetylmuramoyl-L-alanyl-D-glutamyl-meso-2,6-diaminopimelate synthetase, EC 6.3.2.13
   meso-2,6-Diaminoheptanedioate + ATP + UDP-N-acetylmuramoyl-L-alanyl-D-glutamate -> ADP + H+ + phosphate + UDP-N-acetylmuramoyl-L-alanyl-D-gamma-glutamyl-meso-2,6-diaminopimelate  (cytosol)
   Genes: g.244860.CDS.188

32. UDP-N-acetylmuramoyl-L-alanyl-D-glutamyl-meso-2,6-diaminopimeloyl-D-alanyl-D-alanine synthetase, EC 6.3.2.10
   D-Alanyl-D-alanine + ATP + UDP-N-acetylmuramoyl-L-alanyl-D-gamma-glutamyl-meso-2,6-diaminopimelate -> ADP + H+ + phosphate + UDP-N-acetylmuramoyl-L-alanyl-D-glutamyl-meso-2,6-diaminopimeloyl-D-alanyl-D-alanine  (cytosol)
   Genes: g.244860.CDS.35

33. Undecaprenyl diphosphate synthase, EC 2.5.1, 2.5.1.31, 2.5.1.
   Farnesyl diphosphate + 8 Isopentenyl diphosphate -> 8 Diphosphate + Undecaprenyl diphosphate  (cytosol)
   Genes: g.244860.CDS.159

Genes: g.244860.CDS.1065, g.244860.CDS.497, g.244860.CDS.327, g.244860.CDS.235, g.244860.CDS.660, g.244860.CDS.902, g.244860.CDS.1173, g.244860.CDS.250, g.244860.CDS.993, g.244860.CDS.633, g.244860.CDS.643, g.244860.CDS.188, g.244860.CDS.233, g.244860.CDS.604, g.244860.CDS.837, g.244860.CDS.1247, g.244860.CDS.772, g.244860.CDS.159, g.244860.CDS.35

Subsystem: Cell wall biosynthesis